Pentose phosphate pathway - Promicromonospora sp. MS192
KEGG pathway proz00030
Organism: Promicromonospora sp. MS192 (Prokaryotes > Bacteria > Actinomycetota > Promicromonospora)
Derived from the reference map by orthology, which does not show that the pathway is active here.
Only part of this genome's gene assignments is listed here.
Class: Metabolism > Carbohydrate metabolism

## Pentose phosphate pathway, oxidative phase, glucose-6P => ribulose-5P (module M00006, complete in this genome)
1. beta-D-Glucose 6-phosphate => D-Glucono-1,5-lactone 6-phosphate. beta-D-Glucose 6-phosphate + NADP+ <=> D-Glucono-1,5-lactone 6-phosphate + NADPH + H+ (R02736, EC 1.1.1.363, 1.1.1.49). Catalysed by glucose-6-phosphate 1-dehydrogenase: zwf (ACO229_06025). Alternatively: beta-D-Glucose 6-phosphate + NAD+ <=> D-Glucono-1,5-lactone 6-phosphate + NADH + H+ (R10907, EC 1.1.1.363). Catalysed by glucose-6-phosphate 1-dehydrogenase: zwf.
2. D-Glucono-1,5-lactone 6-phosphate => 6-Phospho-D-gluconate. D-Glucono-1,5-lactone 6-phosphate + H2O <=> 6-Phospho-D-gluconate (R02035, EC 3.1.1.31). Catalysed by 6-phosphogluconolactonase: pgl (ACO229_06015).
3. 6-Phospho-D-gluconate => D-Ribulose 5-phosphate. 6-Phospho-D-gluconate + NADP+ <=> D-Ribulose 5-phosphate + CO2 + NADPH + H+ (R01528, EC 1.1.1.44). Catalysed by 6-phosphogluconate dehydrogenase: gndA (ACO229_04825), gnd (ACO229_21890). Alternatively: 6-Phospho-D-gluconate + NAD+ <=> D-Ribulose 5-phosphate + CO2 + NADH + H+ (R10221, EC 1.1.1.343). Catalysed by 6-phosphogluconate dehydrogenase: gndA, gnd.

## Pentose phosphate pathway, non-oxidative phase, fructose-6P => ribose-5P (module M00007, complete in this genome)
1. D-Fructose 6-phosphate + D-Glyceraldehyde 3-phosphate <=> D-Erythrose 4-phosphate + D-Xylulose 5-phosphate (R01067, EC 2.2.1.1). Catalysed by transketolase: tkt (ACO229_06035).
2. D-Erythrose 4-phosphate + D-Fructose 6-phosphate <=> Sedoheptulose 7-phosphate + D-Glyceraldehyde 3-phosphate. Sedoheptulose 7-phosphate + D-Glyceraldehyde 3-phosphate <=> D-Erythrose 4-phosphate + D-Fructose 6-phosphate (R08575, EC 2.2.1.2). Catalysed by transaldolase: tal (ACO229_06030).
3. Sedoheptulose 7-phosphate + D-Glyceraldehyde 3-phosphate <=> D-Ribose 5-phosphate + D-Xylulose 5-phosphate (R01641, EC 2.2.1.1). Catalysed by transketolase: tkt.
4. D-Xylulose 5-phosphate <=> D-Ribulose 5-phosphate. Reaction R01529.
5. D-Ribulose 5-phosphate <=> D-Ribose 5-phosphate. D-Ribose 5-phosphate <=> D-Ribulose 5-phosphate (R01056, EC 5.3.1.6). Catalysed by ribose 5-phosphate isomerase B: ACO229_07700, ACO229_15255.

## Pentose phosphate pathway (Pentose phosphate cycle) (module M00004, partly present)
1. beta-D-Glucose 6-phosphate => D-Glucono-1,5-lactone 6-phosphate. Reaction R02736 (zwf), as in step 1 of module M00006. Alternatively: Reaction R10907 (zwf), as in step 1 of module M00006.
2. D-Glucono-1,5-lactone 6-phosphate => 6-Phospho-D-gluconate. Reaction R02035 (pgl), as in step 2 of module M00006.
3. 6-Phospho-D-gluconate => D-Ribulose 5-phosphate. Reaction R01528 (gndA, gnd), as in step 3 of module M00006. Alternatively: Reaction R10221 (gndA, gnd), as in step 3 of module M00006.
4. D-Ribulose 5-phosphate <=> D-Xylulose 5-phosphate. Reaction R01529.
5. From the product of step 3: D-Ribulose 5-phosphate <=> D-Ribose 5-phosphate. Reaction R01056 (ACO229_07700, ACO229_15255), as in step 5 of module M00007.
6. D-Ribose 5-phosphate + D-Xylulose 5-phosphate <=> Sedoheptulose 7-phosphate + D-Glyceraldehyde 3-phosphate. Reaction R01641 (tkt), as in step 3 of module M00007.
7. Sedoheptulose 7-phosphate + D-Glyceraldehyde 3-phosphate <=> D-Erythrose 4-phosphate + D-Fructose 6-phosphate. Reaction R08575 (tal), as in step 2 of module M00007.
8. D-Erythrose 4-phosphate + D-Xylulose 5-phosphate <=> D-Fructose 6-phosphate + D-Glyceraldehyde 3-phosphate. Reaction R01067 (tkt), as in step 1 of module M00007.
9. D-Fructose 6-phosphate <=> alpha-D-Glucose 6-phosphate. alpha-D-Glucose 6-phosphate <=> D-Fructose 6-phosphate (R13199, EC 5.3.1.9). Catalysed by glucose-6-phosphate isomerase: pgi (ACO229_23010).
10. alpha-D-Glucose 6-phosphate <=> beta-D-Glucose 6-phosphate (R02739, EC 5.3.1.9). Catalysed by glucose-6-phosphate isomerase: pgi.

## Further reactions
- 2-Dehydro-3-deoxy-6-phospho-D-gluconate <=> D-Glyceraldehyde 3-phosphate + Pyruvate (R05605, EC 4.1.2.14). Catalysed by 2-dehydro-3-deoxyphosphogluconate aldolase / (4S)-4-hydroxy-2-oxoglutarate aldolase: eda (ACO229_19875).
- D-Ribose 5-phosphate <=> 5-Phospho-alpha-D-ribose 1-diphosphate. ATP + D-Ribose 5-phosphate <=> AMP + 5-Phospho-alpha-D-ribose 1-diphosphate (R01049, EC 2.7.6.1). Catalysed by ribose-phosphate pyrophosphokinase: ACO229_25105.
- alpha-D-Glucose 6-phosphate <=> beta-D-Fructose 6-phosphate (R02740, EC 5.3.1.9). Catalysed by glucose-6-phosphate isomerase: pgi.
- alpha-D-Ribose 1-phosphate <=> D-Ribose 5-phosphate (R01057, EC 5.4.2.2). Catalysed by phosphoglucomutase: pgm (ACO229_22575).

## Modules complete in this genome
- PRPP biosynthesis, ribose-5P => PRPP (M00005)
- Pentose phosphate pathway, oxidative phase, glucose-6P => ribulose-5P (M00006)
- Pentose phosphate pathway, non-oxidative phase, fructose-6P => ribose-5P (M00007)
